Glycerolipid metabolism - Agrococcus sp. Marseille-Q4369
KEGG pathway agro00561
Organism: Agrococcus sp. Marseille-Q4369 (Prokaryotes > Bacteria > Actinomycetota > Agrococcus)
Genes are placed on KEGG's reference pathway by orthology. The organism may not use every step.
Class: Metabolism > Lipid metabolism

Reactions
1-Acyl-sn-glycerol 3-phosphate => Phosphatidate. Phosphatidate + CoA <=> 1-Acyl-sn-glycerol 3-phosphate + Acyl-CoA (R02241, EC 2.3.1.51). Catalysed by 1-acyl-sn-glycerol-3-phosphate acyltransferase: JSQ78_03880.
sn-Glycerol 3-phosphate => Glycerol. sn-Glycerol 3-phosphate + H2O <=> Glycerol + Orthophosphate (R00841, EC 3.1.3.21). Catalysed by glycerol-1-phosphatase: JSQ78_04250.
Glycerol => sn-Glycerol 3-phosphate. ATP + Glycerol <=> ADP + sn-Glycerol 3-phosphate (R00847, EC 2.7.1.30). Catalysed by glycerol kinase: glpK (JSQ78_02985).
1,2-Diacyl-sn-glycerol => Phosphatidate. ATP + 1,2-Diacyl-sn-glycerol <=> ADP + Phosphatidate (R02240, EC 2.7.1.107). Catalysed by diacylglycerol kinase (ATP): JSQ78_13160.
Glycerone => Glycerone phosphate. Phosphoenolpyruvate + Glycerone <=> Pyruvate + Glycerone phosphate (R01012, EC 2.7.1.121). Catalysed by phosphoenolpyruvate---glycerone phosphotransferase subunit DhaK: dhaK (JSQ78_02975); phosphoenolpyruvate---glycerone phosphotransferase subunit DhaL: dhaL (JSQ78_02970), JSQ78_05375; phosphoenolpyruvate---glycerone phosphotransferase subunit DhaM: dhaM (JSQ78_02965).
D-Glyceraldehyde <=> D-Glycerate. D-Glyceraldehyde + NAD+ + H2O <=> D-Glycerate + NADH + H+ (R01752, EC 1.2.1.3). Catalysed by aldehyde dehydrogenase (NAD+): JSQ78_00845, JSQ78_04615, JSQ78_08220.
D-Glycerate => 2-Phospho-D-glycerate. D-Glycerate + ATP <=> 2-Phospho-D-glycerate + ADP (R08572, EC 2.7.1.165). Catalysed by glycerate 2-kinase: JSQ78_03940.
